Model Exported from COBRA Toolbox (emilpaulitz/PCM): Pyrimidine metabolism
Organism: Arabidopsis thaliana
32 reactions and 155 genes.

1. carbamoyl-phosphate:L-aspartate carbamoyltransferase, EC 2.1.3.2
   Aspartate + Carbamoyl phosphate -> Orthophosphate + H+, proton + N-Carbamoyl-L-aspartate  (chloroplast)
   Genes: LOC117908509 or lcl_NC_048449.1_prot_XP_034678028.1_826

2. ATP:dTDP phosphotransferase, EC 2.7.4.6
   Adenosine 5-triphosphate + H+, proton + dTDP <-> Adenosine 5-diphosphate + dTTP  (chloroplast)
   Genes: NDPK3 or NDPK2 or AT4G23900

3. ATP:UMP phosphotransferase, EC 2.7.4.14, 2.7.4.22
   Adenosine 5-triphosphate + Uridine 5-phosphate <-> Adenosine 5-diphosphate + Uridine diphosphate  (chloroplast)
   Genes: AT3G18680

4. ATP:dCDP phosphotransferase, EC 2.7.4.6
   Adenosine 5-triphosphate + H+, proton + dCDP <-> Adenosine 5-diphosphate + dCTP  (chloroplast)
   Genes: NDPK3 or NDPK2 or AT4G23900

5. ATP:dUDP phosphotransferase, EC 2.7.4.6
   Adenosine 5-triphosphate + dUDP <-> Adenosine 5-diphosphate + dUTP  (chloroplast)
   Genes: NDPK3 or NDPK2 or AT4G23900

6. ATP:CMP phosphotransferase, EC 2.7.4.14, 2.7.4.25
   Adenosine 5-triphosphate + Cytidine 5-monophosphate <-> Adenosine 5-diphosphate + CDP  (chloroplast)
   Genes: A0A699GDF5
   Note: Imported from aragem model, gpr from Uniprot

7. ATP:CDP phosphotransferase, EC 2.7.4.6
   Adenosine 5-triphosphate + CDP -> Adenosine 5-diphosphate + Cytidine triphosphate  (chloroplast)
   Genes: LOC117903978 or lcl_NC_048447.1_prot_XP_034672398.1_153

8. 2'-deoxycytidine diphosphate:oxidized-thioredoxin 2'-oxidoreductase, EC 1.17.4.1
   3 H+, proton + CDP + Thioredoxin -> H2O, water + dCDP + Thioredoxin disulfide  (chloroplast)
   Note: Evidence and GPR from Uniprot or BRENDA

9. cytidine-5'-monophosphate phosphohydrolase, EC 3.1.3.5, 3.1.3.91
   H2O, water + Cytidine 5-monophosphate -> Orthophosphate + Cytidine  (chloroplast)
   Genes: GRMZM2G044819_T01.CDS or GRMZM2G044819_T02.CDS or GRMZM2G044819_T03.CDS
   Note: Evidence and GPR from Uniprot or BRENDA

10. ATP:cytidine 5'-phosphotransferase, EC 2.7.1.213, 2.7.1.48
   Adenosine 5-triphosphate + Cytidine -> Adenosine 5-diphosphate + Cytidine 5-monophosphate + H+, proton  (chloroplast)
   Genes: UKL2 or UK/UPRT1
   Note: Imported from aragem model, gpr from Uniprot

11. ATP:dTMP phosphotransferase, EC 2.7.4.12, 2.7.4.9
   Adenosine 5-triphosphate + H+, proton + dTMP -> Adenosine 5-diphosphate + dTDP  (chloroplast)
   Note: Imported from aragem model, gpr from Uniprot

12. ATP:deoxyuridine 5'-phosphotransferase, EC 2.7.1.145, 2.7.1.21
   Adenosine 5-triphosphate + H+, proton + Deoxyuridine -> Adenosine 5-diphosphate + dUMP  (chloroplast)
   Note: Imported from aragem model, gpr from Uniprot

13. 5,10-methylenetetrahydrofolate,NADPH:dUMP C-methyltransferase, EC 2.1.1.148
   NADPH + H+, proton + 5,10-Methylenetetrahydrofolate + dUMP -> NADP+ + 5,6,7,8-Tetrahydrofolate + dTMP  (chloroplast)
   Genes: GRMZM2G003109_T01.CDS or GRMZM2G161337_T02.CDS or GRMZM2G161337_T01.CDS or GRMZM2G161337_T03.CDS or AC206201.3_FGT004.CDS
   Note: Evidence and GPR from Uniprot or BRENDA

14. 5,6-Dihydrouracil:NADP+ oxidoreductase, EC 1.3.1.2
   NADP+ + 5,6-Dihydrouracil <-> NADPH + H+, proton + Uracil  (chloroplast)
   Genes: PYD1

15. dUTP nucleotidohydrolase, EC 3.6.1.23
   H2O, water + H+, proton + dUTP -> Diphosphate, Pyrophosphate + dUMP  (chloroplast)
   Genes: unknown gene
   Note: Evidence and GPR from Uniprot or BRENDA

16. UMP:diphosphate phospho-alpha-D-ribosyltransferase, EC 2.4.2.9
   Diphosphate, Pyrophosphate + Uridine 5-phosphate <-> Uracil + 5-Phosphoribosyl 1-pyrophosphate  (chloroplast)
   Genes: UPP

17. uracil hydro-lyase (adding D-ribose 5-phosphate;pseudouridine-5'-phosphate-forming), EC 4.2.1.70
   2 H+, proton + Uracil + D-Ribose 5-phosphate <-> H2O, water + Pseudouridine 5'-phosphate  (chloroplast)
   Genes: Potri.013G154200 or Potri.009G048600 or Potri.002G014366 or Potri.005G199300 or Potri.002G014432 or Potri.005G247000 or Potri.001G254001
   Note: Evidence and GPR from Uniprot or BRENDA

18. uridine 5'-monophosphate phosphohydrolase, EC 3.1.3.5
   H2O, water + Uridine 5-phosphate -> Orthophosphate + Uridine  (chloroplast)
   Genes: GRMZM2G044819_T01.CDS or GRMZM2G044819_T02.CDS or GRMZM2G044819_T03.CDS
   Note: Evidence and GPR from Uniprot or BRENDA

19. ATP:uridine 5'-phosphotransferase, EC 2.7.1.213, 2.7.1.48
   Adenosine 5-triphosphate + Uridine -> Adenosine 5-diphosphate + H+, proton + Uridine 5-phosphate  (chloroplast)
   Genes: UKL2 or UK/UPRT1
   Note: Imported from aragem model, gpr from Uniprot

20. 3-ureidopropanoate amidohydrolase, EC 3.5.1.6
   H2O, water + H+, proton + 3-Ureidopropionate -> CO2, carbon dioxide + Ammonia + beta-Alanine  (chloroplast)
   Genes: unknown gene
   Note: Evidence and GPR from Uniprot or BRENDA

21. cytidine aminohydrolase, EC 3.5.4.5
   H2O, water + H+, proton + Cytidine -> Ammonia + Uridine  (chloroplast)
   Genes: Potri.006G150600 or Potri.018G066400
   Note: Evidence and GPR from Uniprot or BRENDA

22. GTP:uridine 5'-phosphotransferase, EC 2.7.1.48
   Guanosine triphosphate + Uridine -> Guanosine diphosphate + H+, proton + Uridine 5-phosphate  (chloroplast)
   Genes: UKL2 or UK/UPRT1
   Note: Imported from aragem model, gpr from Uniprot

23. UTP:formate 2'-oxidoreductase, EC 1.1.98.6
   Formate + Uridine triphosphate + H+, proton -> H2O, water + CO2, carbon dioxide + dUTP  (chloroplast)
   Note: Evidence and GPR from Uniprot or BRENDA

24. dUTP nucleotidohydrolase, EC 3.6.1.39
   H2O, water + dUTP -> Orthophosphate + H+, proton + dUDP  (chloroplast)
   Genes: GRMZM2G175867_T02.CDS or GRMZM2G127230_T02.CDS or GRMZM2G110408_T01.CDS or GRMZM2G162529_T01.CDS or GRMZM2G460396_T01.CDS or GRMZM2G373175_T01.CDS or GRMZM5G866100_T01.CDS or GRMZM2G116634_T01.CDS or GRMZM2G448389_T01.CDS or GRMZM2G113093_T02.CDS or GRMZM2G035338_T02.CDS or GRMZM2G432390_T01.CDS or GRMZM2G113093_T01.CDS or GRMZM2G320325_T02.CDS or GRMZM2G162800_T01.CDS or GRMZM2G163193_T01.CDS or GRMZM2G163193_T04.CDS or GRMZM2G126361_T01.CDS or GRMZM2G373175_T02.CDS or GRMZM2G162800_T02.CDS or GRMZM2G419806_T02.CDS or GRMZM2G142383_T01.CDS or GRMZM2G111511_T01.CDS or GRMZM2G111511_T02.CDS or GRMZM2G069422_T01.CDS or GRMZM2G111511_T03.CDS or GRMZM2G156158_T01.CDS or GRMZM2G320325_T01.CDS or GRMZM2G164649_T03.CDS or GRMZM2G062854_T01.CDS or GRMZM2G320325_T03.CDS or GRMZM2G162968_T01.CDS or GRMZM2G016602_T03.CDS or GRMZM2G087598_T02.CDS or GRMZM2G043453_T02.CDS or GRMZM2G016602_T02.CDS or GRMZM2G389118_T01.CDS or GRMZM2G387383_T01.CDS or GRMZM2G156158_T02.CDS or GRMZM2G175867_T01.CDS or GRMZM5G868168_T03.CDS or GRMZM2G177070_T01.CDS or GRMZM2G113056_T02.CDS or GRMZM2G069422_T02.CDS or GRMZM2G130121_T01.CDS or GRMZM2G072865_T06.CDS or GRMZM2G448142_T01.CDS or GRMZM2G072865_T02.CDS or GRMZM2G385622_T01.CDS or GRMZM2G158024_T02.CDS or GRMZM2G463280_T01.CDS or GRMZM2G156158_T03.CDS or GRMZM2G127230_T01.CDS or GRMZM2G111511_T04.CDS or GRMZM2G463280_T02.CDS or GRMZM2G074103_T02.CDS or GRMZM2G149567_T02.CDS or GRMZM2G058954_T01.CDS or GRMZM5G868168_T01.CDS or GRMZM2G142383_T02.CDS or GRMZM2G074103_T01.CDS or GRMZM2G003984_T01.CDS or GRMZM2G164649_T04.CDS or GRMZM2G351125_T01.CDS or GRMZM2G072865_T04.CDS or GRMZM2G164649_T02.CDS or GRMZM2G009443_T01.CDS or GRMZM2G156069_T01.CDS or GRMZM2G074103_T03.CDS or GRMZM2G074103_T04.CDS or GRMZM2G123922_T01.CDS or GRMZM2G172230_T01.CDS or GRMZM2G158024_T01.CDS or GRMZM2G001084_T01.CDS or GRMZM2G111511_T05.CDS or GRMZM2G016602_T01.CDS or GRMZM2G163193_T02.CDS or GRMZM2G128434_T01.CDS or GRMZM2G448142_T03.CDS or GRMZM2G113056_T01.CDS or GRMZM2G119345_T02.CDS or GRMZM2G164649_T01.CDS or GRMZM2G004040_T01.CDS or GRMZM2G072865_T01.CDS or GRMZM2G162529_T02.CDS or GRMZM2G087598_T03.CDS or GRMZM2G419806_T03.CDS or GRMZM2G126361_T02.CDS or GRMZM2G110408_T02.CDS or GRMZM2G164835_T01.CDS or GRMZM2G072865_T03.CDS or GRMZM2G399212_T01.CDS or GRMZM2G110408_T03.CDS or GRMZM5G868168_T04.CDS or GRMZM2G035338_T01.CDS or GRMZM2G026024_T01.CDS or GRMZM2G048836_T01.CDS or GRMZM2G016602_T04.CDS or GRMZM2G011319_T01.CDS or GRMZM2G348956_T01.CDS or GRMZM2G147819_T01.CDS or GRMZM2G126361_T03.CDS or GRMZM2G444034_T01.CDS or GRMZM2G077361_T01.CDS or GRMZM5G868168_T02.CDS or GRMZM2G162800_T03.CDS or GRMZM2G448142_T02.CDS or GRMZM2G149567_T01.CDS or GRMZM2G419806_T01.CDS or GRMZM2G163193_T03.CDS or GRMZM2G119345_T01.CDS or GRMZM2G011319_T02.CDS or GRMZM2G302233_T01.CDS or GRMZM2G162282_T01.CDS or GRMZM5G808402_T01.CDS or GRMZM2G105570_T01.CDS or GRMZM2G116634_T02.CDS or GRMZM2G072865_T05.CDS or GRMZM2G043453_T01.CDS or GRMZM2G087598_T01.CDS or GRMZM2G026024_T02.CDS
   Note: Evidence and GPR from Uniprot or BRENDA

25. ATP:pseudouridine 5'-phosphotransferase, EC 2.7.1.83
   Adenosine 5-triphosphate + H+, proton + Pseudouridine -> Adenosine 5-diphosphate + Pseudouridine 5'-phosphate  (chloroplast)
   Genes: Potri.004G151600 or Potri.004G152100
   Note: Evidence and GPR from Uniprot or BRENDA

26. deoxycytidine aminohydrolase, EC 3.5.4.5
   H2O, water + H+, proton + Deoxycytidine -> Ammonia + Deoxyuridine  (chloroplast)
   Genes: Potri.006G150600 or Potri.018G066400
   Note: Evidence and GPR from Uniprot or BRENDA

27. dCMP aminohydrolase, EC 3.5.4.12
   H2O, water + H+, proton + dCMP -> Ammonia + dUMP  (chloroplast)
   Genes: Potri.012G097800 or Potri.015G096400
   Note: Evidence and GPR from Uniprot or BRENDA

28. 5,6-dihydrouracil amidohydrolase, EC 3.5.2.2
   H2O, water + 5,6-Dihydrouracil <-> 3-Ureidopropionate  (chloroplast)
   Genes: unknown gene
   Note: Evidence and GPR from Uniprot or BRENDA

29. dCTP aminohydrolase, EC 3.5.4.13
   H2O, water + dCTP -> Ammonia + 3 H+, proton + dUTP  (chloroplast)
   Note: Evidence and GPR from Uniprot or BRENDA

30. GTP:cytidine 5'-phosphotransferase, EC 2.7.1.48
   Guanosine triphosphate + Cytidine -> Guanosine diphosphate + Cytidine 5-monophosphate + H+, proton  (chloroplast)
   Genes: UKL2 or UK/UPRT1
   Note: Imported from aragem model, gpr from Uniprot

31. ATP:UDP phosphotransferase, EC 2.7.4.6
   Adenosine 5-triphosphate + Uridine diphosphate -> Adenosine 5-diphosphate + Uridine triphosphate  (chloroplast)
   Genes: LOC117903978 or lcl_NC_048447.1_prot_XP_034672398.1_153

32. 2'-deoxyuridine 5'-diphosphate:oxidized-thioredoxin 2'-oxidoreductase, EC 1.17.4.1
   Uridine diphosphate + Thioredoxin -> H2O, water + dUDP + Thioredoxin disulfide  (chloroplast)
   Note: Evidence and GPR from Uniprot or BRENDA

Genes: LOC117903978, lcl_NC_048447.1_prot_XP_034672398.1_153, LOC117908509, lcl_NC_048449.1_prot_XP_034678028.1_826, AT3G18680, UKL2, UK/UPRT1, NDPK3, NDPK2, AT4G23900, A0A699GDF5, UPP, PYD1, GRMZM2G044819_T01.CDS, GRMZM2G044819_T02.CDS, GRMZM2G044819_T03.CDS, GRMZM2G175867_T02.CDS, GRMZM2G127230_T02.CDS, GRMZM2G110408_T01.CDS, GRMZM2G162529_T01.CDS, GRMZM2G460396_T01.CDS, GRMZM2G373175_T01.CDS, GRMZM5G866100_T01.CDS, GRMZM2G116634_T01.CDS, GRMZM2G448389_T01.CDS, GRMZM2G113093_T02.CDS, GRMZM2G035338_T02.CDS, GRMZM2G432390_T01.CDS, GRMZM2G113093_T01.CDS, GRMZM2G320325_T02.CDS, GRMZM2G162800_T01.CDS, GRMZM2G163193_T01.CDS, GRMZM2G163193_T04.CDS, GRMZM2G126361_T01.CDS, GRMZM2G373175_T02.CDS, GRMZM2G162800_T02.CDS, GRMZM2G419806_T02.CDS, GRMZM2G142383_T01.CDS, GRMZM2G111511_T01.CDS, GRMZM2G111511_T02.CDS, GRMZM2G069422_T01.CDS, GRMZM2G111511_T03.CDS, GRMZM2G156158_T01.CDS, GRMZM2G320325_T01.CDS, GRMZM2G164649_T03.CDS, GRMZM2G062854_T01.CDS, GRMZM2G320325_T03.CDS, GRMZM2G162968_T01.CDS, GRMZM2G016602_T03.CDS, GRMZM2G087598_T02.CDS, GRMZM2G043453_T02.CDS, GRMZM2G016602_T02.CDS, GRMZM2G389118_T01.CDS, GRMZM2G387383_T01.CDS, GRMZM2G156158_T02.CDS, GRMZM2G175867_T01.CDS, GRMZM5G868168_T03.CDS, GRMZM2G177070_T01.CDS, GRMZM2G113056_T02.CDS, GRMZM2G069422_T02.CDS, GRMZM2G130121_T01.CDS, GRMZM2G072865_T06.CDS, GRMZM2G448142_T01.CDS, GRMZM2G072865_T02.CDS, GRMZM2G385622_T01.CDS, GRMZM2G158024_T02.CDS, GRMZM2G463280_T01.CDS, GRMZM2G156158_T03.CDS, GRMZM2G127230_T01.CDS, GRMZM2G111511_T04.CDS, GRMZM2G463280_T02.CDS, GRMZM2G074103_T02.CDS, GRMZM2G149567_T02.CDS, GRMZM2G058954_T01.CDS, GRMZM5G868168_T01.CDS, GRMZM2G142383_T02.CDS, GRMZM2G074103_T01.CDS, GRMZM2G003984_T01.CDS, GRMZM2G164649_T04.CDS, GRMZM2G351125_T01.CDS, GRMZM2G072865_T04.CDS, GRMZM2G164649_T02.CDS, GRMZM2G009443_T01.CDS, GRMZM2G156069_T01.CDS, GRMZM2G074103_T03.CDS, GRMZM2G074103_T04.CDS, GRMZM2G123922_T01.CDS, GRMZM2G172230_T01.CDS, GRMZM2G158024_T01.CDS, GRMZM2G001084_T01.CDS, GRMZM2G111511_T05.CDS, GRMZM2G016602_T01.CDS, GRMZM2G163193_T02.CDS, GRMZM2G128434_T01.CDS, GRMZM2G448142_T03.CDS, GRMZM2G113056_T01.CDS, GRMZM2G119345_T02.CDS, GRMZM2G164649_T01.CDS, GRMZM2G004040_T01.CDS, GRMZM2G072865_T01.CDS, GRMZM2G162529_T02.CDS, GRMZM2G087598_T03.CDS, GRMZM2G419806_T03.CDS, GRMZM2G126361_T02.CDS, GRMZM2G110408_T02.CDS, GRMZM2G164835_T01.CDS, GRMZM2G072865_T03.CDS, GRMZM2G399212_T01.CDS, GRMZM2G110408_T03.CDS, GRMZM5G868168_T04.CDS, GRMZM2G035338_T01.CDS, GRMZM2G026024_T01.CDS, GRMZM2G048836_T01.CDS, GRMZM2G016602_T04.CDS, GRMZM2G011319_T01.CDS, GRMZM2G348956_T01.CDS, GRMZM2G147819_T01.CDS, GRMZM2G126361_T03.CDS, GRMZM2G444034_T01.CDS, GRMZM2G077361_T01.CDS, GRMZM5G868168_T02.CDS, GRMZM2G162800_T03.CDS, GRMZM2G448142_T02.CDS, GRMZM2G149567_T01.CDS, GRMZM2G419806_T01.CDS, GRMZM2G163193_T03.CDS, GRMZM2G119345_T01.CDS, GRMZM2G011319_T02.CDS, GRMZM2G302233_T01.CDS, GRMZM2G162282_T01.CDS, GRMZM5G808402_T01.CDS, GRMZM2G105570_T01.CDS, GRMZM2G116634_T02.CDS, GRMZM2G072865_T05.CDS, GRMZM2G043453_T01.CDS, GRMZM2G087598_T01.CDS, GRMZM2G026024_T02.CDS, GRMZM2G003109_T01.CDS, GRMZM2G161337_T02.CDS, GRMZM2G161337_T01.CDS, GRMZM2G161337_T03.CDS, AC206201.3_FGT004.CDS, Potri.006G150600, Potri.018G066400, Potri.004G151600, Potri.004G152100, Potri.013G154200, Potri.009G048600, Potri.002G014366, Potri.005G199300, Potri.002G014432, Potri.005G247000, Potri.001G254001, Potri.012G097800, Potri.015G096400